RU47_model (JuanJ092/RU47-modelos): Glyoxylate and dicarboxylate metabolism
Organism: an organism or community that the file does not name
5 reactions and 8 genes.
The model file names no subsystems; reactions are grouped by the subsystem or pathway that their identifiers have in BiGG, VMH, KEGG or MetaCyc, so a group may be only a fragment of its pathway.

reaction | equation | compartment | EC | gene rule | PMID
Glycolate oxidase | Glycolate + O2 => Glyoxylate + Hydrogen peroxide | cytosol | 1.1.3.15 | WP_090455882.1 or (WP_090456187.1 and WP_090456189.1 and WP_090456191.1) | -
Glyoxylate oxidase | Glyoxylate + H2O + NAD+ => 2 H+ + NADH + Oxalate | cytosol | - | WP_090454923.1 | -
Glycine oxidase | Glycine + H2O + O2 => Glyoxylate + Hydrogen peroxide + Ammonium | cytosol | 1.4.3.19, 1.4.3.3 | WP_090451471.1 | -
(3R)-3-Hydroxybutanoyl-CoA hydro-lyase | (R)-3-Hydroxybutyryl-CoA <=> Crotonoyl-CoA + H2O | cytosol | 4.2.1.55 | WP_046041672.1 | -
Tartronate semialdehyde reductase (NADP) | 2-Hydroxy-3-oxopropanoate + H+ + NADPH => (R)-Glycerate + NADP+ | cytosol | - | WP_090455905.1 | -